Phosphonate and phosphate metabolism in an organism or community that the file does not name
Subsystem of W290_S156.asm1 (Gibbons-Lab/2023_cdiff_venturelli), a genome-scale metabolic model of an organism or community that the file does not name. It holds 3 reactions and 6 genes.
The model file names no subsystems; reactions are grouped by the subsystem or pathway that their identifiers have in BiGG, VMH, KEGG or MetaCyc, so a group may be only a fragment of its pathway.

1. PHHL2
   Phosphonoacetaldehyde + H2O + H+ + NAD+ => NADH + Phosphonoacetate  (cytosol)
   Genes: W290_S156_k141_133_132

2. PHHL
   H2O + Phosphonoacetate <=> Acetate + 3 H+ + Phosphate  (cytosol)
   Genes: W290_S156_k141_100_33

3. PHNO
   H2O + NAD+ + Phosphonate <=> 3 H+ + NADH + Phosphate  (cytosol)
   Genes: W290_S156_k141_75_123 or W290_S156_k141_75_124 or W290_S156_k141_75_125 or W290_S156_k141_75_126

Genes: W290_S156_k141_100_33, W290_S156_k141_133_132, W290_S156_k141_75_123, W290_S156_k141_75_124, W290_S156_k141_75_125, W290_S156_k141_75_126